AGORA2 Lactobacillus brevis ATCC 367: Ubiquinone and other terpenoid-quinone biosynthesis
Organism: Lactobacillus brevis ATCC 367
7 reactions and 6 genes.
Reactions are grouped by the subsystem they have in other AGORA2 strains.

- 2-Demethylmenaquinone 8 + S-Adenosyl-L-methionine <-> S-Adenosyl-L-homocysteine + H+ + Menaquinone 8 in the cytoplasm. S-adenosylmethione:2-demthylmenaquinone methyltransferase (menaquinone 8), encoded by 387344.13.peg.1815.
- S-Adenosyl-L-methionine + Demethylphylloquinone <-> S-Adenosyl-L-homocysteine + H+ + phylloquinone in the cytoplasm. 2-heptaprenyl-1,4-naphthoquinone methyltransferase (EC 2.1.1.163) (EC 2.1.1.-), encoded by 387344.13.peg.1815.
- 3-Octaprenyl-4-hydroxybenzoate + H+ -> 2-Octaprenylphenol + CO2 in the cytoplasm. Octaprenyl-hydroxybenzoate decarboxylase (EC 4.1.1.-), encoded by 387344.13.peg.1880 and 387344.13.peg.1881.
- ATP + CoA + o-Succinylbenzoate -> AMP + Diphosphate + O-Succinylbenzoyl-CoA in the cytoplasm. o-succinylbenzoate-CoA ligase (EC 6.2.1.26), encoded by 387344.13.peg.70.
- O-Succinylbenzoyl-CoA -> CoA + 1,4-Dihydroxy-2-naphthoate in the cytoplasm. naphthoate synthase (EC 4.1.3.36), encoded by 387344.13.peg.69.
- 1,4-Dihydroxy-2-naphthoate + Phytyl diphosphate <-> CO2 + Demethylphylloquinone + H+ + Diphosphate in the cytoplasm. 1,4-dihydroxy-2-naphthoate octaprenyltransferase (EC 2.5.1.74), encoded by 387344.13.peg.2170.
- 1,4-Dihydroxy-2-naphthoate + H+ + all-trans-Octaprenyl diphosphate -> 2-Demethylmenaquinol 8 + CO2 + Diphosphate in the cytoplasm. 1,4-dihydroxy-2-naphthoate octaprenyltransferase (EC 2.5.1.74), encoded by 387344.13.peg.2170.

Genes: 387344.13.peg.1815, 387344.13.peg.2170, 387344.13.peg.69, 387344.13.peg.1880, 387344.13.peg.1881, 387344.13.peg.70